One subsystem of Gut microbiome atlas model msp_0245, a genome-scale metabolic model of Megasphaera massiliensis (metagenomic species pangenome msp_0245): 8 reactions.
The model file names no subsystems; reactions are grouped by the subsystem or pathway that their identifiers have in BiGG, VMH, KEGG or MetaCyc, so a group may be only a fragment of its pathway.

1. Carbonic acid hydro-lyase, EC 4.2.1.1
   H+ + H2CO3 ⇌ H2O + CO2  (cytosol)

2. Ammonia:(acceptor) oxidoreductase, EC 1.7.1.10, 1.7.99.1
   NADH + 2 H+ + Hydroxylamine → H2O + NAD + NH3  (cytosol)

3. Nitrile aminohydrolase, EC 3.5.5.1, 3.5.5.2, 3.5.5.5, 3.5.5.7
   2 H2O + R-CN ⇌ NH3 + Carboxylic acid  (cytosol)

4. ATP:carbamate phosphotransferase, EC 2.7.2.2
   ADP + Carbamoylphosphate → ATP + H+ + Carbamate  (cytosol)

5. Nitrite:ferredoxin oxidoreductase, EC 1.7.7.2
   2 H+ + Nitrate + 2 Reducedferredoxin → H2O + Nitrite + 2 Oxidizedferredoxin  (cytosol)

6. Ammonia:ferredoxin oxidoreductase, EC 1.7.7.1
   8 H+ + Nitrite + 6 Reducedferredoxin → 2 H2O + NH3 + 6 Oxidizedferredoxin  (cytosol)

7. reduced ferredoxin:dinitrogen oxidoreductase (ATP-hydrolysing), EC 1.18.6.1
   16 H2O + 16 ATP + N2 + 8 Reducedferredoxin ⇌ 16 ADP + 16 Phosphate + 2 NH3 + 6 H+ + 8 Oxidizedferredoxin + H2  (cytosol)

8. ethylnitronate:oxygen 2-oxidoreductase (nitrite-forming), EC 1.13.12.16
   O2 + FMNH2 + Ethylnitronate → H2O + FMN + Acetaldehyde + Nitrite  (cytosol)

Subsystem: Nitrogen metabolism